Transport in an organism or community that the file does not name (part 2 of 2)
Subsystem of pairedModel_1A01_Kbase.sbml_6B07_Kbase (ashi198/FBA_analysis), a genome-scale metabolic model of an organism or community that the file does not name. It holds 268 reactions.
The model file names no subsystems; reactions are grouped by the subsystem or pathway that their identifiers have in BiGG, VMH, KEGG or MetaCyc, so a group may be only a fragment of its pathway.

132. ferrichrome transport via ABC system
   ATP [cytosol_0] + H2O [cytosol_0] + Ferrichrome [extracellular space] → H plus [cytosol_0] + ADP [cytosol_0] + Phosphate [cytosol_0] + Ferrichrome [cytosol_0]
   Note: PROTEIN_ASSOCIATION:(1A01.fsa_assembly.RAST.CDS.581 and 1A01.fsa_assembly.RAST.CDS.580 and 1A01.fsa_assembly.RAST.CDS.579)

133. D methionine transport via ABC system
   ATP [cytosol_0] + H2O [cytosol_0] + D Methionine [extracellular space] → H plus [cytosol_0] + ADP [cytosol_0] + Phosphate [cytosol_0] + D Methionine [cytosol_0]
   Note: PROTEIN_ASSOCIATION:(1A01.fsa_assembly.RAST.CDS.1508 and (1A01.fsa_assembly.RAST.CDS.1507 or 1A01.fsa_assembly.RAST.CDS.366))

134. Gly Cys ABC transporters
   ATP [cytosol_0] + H2O [cytosol_0] + Gly Cys [extracellular space] → H plus [cytosol_0] + ADP [cytosol_0] + Phosphate [cytosol_0] + Gly Cys [cytosol_0]
   Note: PROTEIN_ASSOCIATION:(1A01.fsa_assembly.RAST.CDS.3732 or (1A01.fsa_assembly.RAST.CDS.1766 or 1A01.fsa_assembly.RAST.CDS.3294) or (1A01.fsa_assembly.RAST.CDS.1765 or 1A01.fsa_assembly.RAST.CDS.3168))

135. putrescine transport via ABC system
   ATP [cytosol_0] + H2O [cytosol_0] + Putrescine [extracellular space] → H plus [cytosol_0] + ADP [cytosol_0] + Phosphate [cytosol_0] + Putrescine [cytosol_0]
   Note: PROTEIN_ASSOCIATION:(1A01.fsa_assembly.RAST.CDS.157 or 1A01.fsa_assembly.RAST.CDS.156 or (1A01.fsa_assembly.RAST.CDS.154 or 1A01.fsa_assembly.RAST.CDS.155) or (1A01.fsa_assembly.RAST.CDS.3283 or 1A01.fsa_assembly.RAST.CDS.158))

136. oligopeptide transporting ATPase
   ATP [cytosol_0] + H2O [cytosol_0] + Gly Gln [extracellular space] → H plus [cytosol_0] + ADP [cytosol_0] + Phosphate [cytosol_0] + Gly Gln [cytosol_0]
   Note: PROTEIN_ASSOCIATION:1A01.fsa_assembly.RAST.CDS.3732

137. ATP phosphohydrolase disaccharide importing
   ATP [cytosol_0] + H2O [cytosol_0] + Amylotriose [extracellular space] → H plus [cytosol_0] + ADP [cytosol_0] + Phosphate [cytosol_0] + Amylotriose [cytosol_0]
   Note: PROTEIN_ASSOCIATION:((1A01.fsa_assembly.RAST.CDS.1506 or 1A01.fsa_assembly.RAST.CDS.4344) or (1A01.fsa_assembly.RAST.CDS.1446 or 1A01.fsa_assembly.RAST.CDS.3028 or 1A01.fsa_assembly.RAST.CDS.2970))

138. Heme transport via ABC system
   ATP [cytosol_0] + H2O [cytosol_0] + Heme [extracellular space] → H plus [cytosol_0] + ADP [cytosol_0] + Phosphate [cytosol_0] + Heme [cytosol_0]
   Note: PROTEIN_ASSOCIATION:(1A01.fsa_assembly.RAST.CDS.3666 or 1A01.fsa_assembly.RAST.CDS.3664 or 1A01.fsa_assembly.RAST.CDS.3667 or 1A01.fsa_assembly.RAST.CDS.3665)

139. Mg2 plus importing ATPase
   ATP [cytosol_0] + H2O [cytosol_0] + Mg [extracellular space] → H plus [cytosol_0] + ADP [cytosol_0] + Phosphate [cytosol_0] + Mg [cytosol_0]
   Note: PROTEIN_ASSOCIATION:Unknown

140. iron II transport via diffusion extracellular to periplasm
   Fe2 plus [cytosol_0] ⇌ Fe2 plus [extracellular space]
   Note: PROTEIN_ASSOCIATION:1A01.fsa_assembly.RAST.CDS.1653

141. TRANS RXNAVI 26732cebrachyexpCPD 3609
   ATP [cytosol_0] + H2O [cytosol_0] + Maltose [extracellular space] → H plus [cytosol_0] + ADP [cytosol_0] + Phosphate [cytosol_0] + Maltose [cytosol_0]
   Note: PROTEIN_ASSOCIATION:((1A01.fsa_assembly.RAST.CDS.1506 or 1A01.fsa_assembly.RAST.CDS.4344) or (1A01.fsa_assembly.RAST.CDS.3028 or 1A01.fsa_assembly.RAST.CDS.2970 or 1A01.fsa_assembly.RAST.CDS.1446) or 1A01.fsa_assembly.RAST.CDS.2969 or (1A01.fsa_assembly.RAST.CDS.3691 or 1A01.fsa_assembly.RAST.CDS.1073 or 1A01.fsa_assembly.RAST.CDS.3152 or 1A01.fsa_assembly.RAST.CDS.3284 or 1A01.fsa_assembly.RAST.CDS.1448) or 1A01.fsa_assembly.RAST.CDS.2968 or (1A01.fsa_assembly.RAST.CDS.3153 or 1A01.fsa_assembly.RAST.CDS.3285 or 1A01.fsa_assembly.RAST.CDS.1447 or 1A01.fsa_assembly.RAST.CDS.3690) or 1A01.fsa_as

142. Glycine betaine transport via ABC system
   ATP [cytosol_0] + H2O [cytosol_0] + BET [extracellular space] → H plus [cytosol_0] + ADP [cytosol_0] + Phosphate [cytosol_0] + BET [cytosol_0]
   Note: PROTEIN_ASSOCIATION:((1A01.fsa_assembly.RAST.CDS.3974 or 1A01.fsa_assembly.RAST.CDS.95) or (1A01.fsa_assembly.RAST.CDS.96 or 1A01.fsa_assembly.RAST.CDS.3975) or (1A01.fsa_assembly.RAST.CDS.2811 or 1A01.fsa_assembly.RAST.CDS.97 or 1A01.fsa_assembly.RAST.CDS.3976))

143. Gly Try ABC transporters
   ATP [cytosol_0] + H2O [cytosol_0] + Gly Tyr [extracellular space] → H plus [cytosol_0] + ADP [cytosol_0] + Phosphate [cytosol_0] + Gly Tyr [cytosol_0]
   Note: PROTEIN_ASSOCIATION:1A01.fsa_assembly.RAST.CDS.3732

144. sulfate transporting ATPase
   ATP [cytosol_0] + H2O [cytosol_0] + Sulfate [extracellular space] → H plus [cytosol_0] + ADP [cytosol_0] + Phosphate [cytosol_0] + Sulfate [cytosol_0]
   Note: PROTEIN_ASSOCIATION:1A01.fsa_assembly.RAST.CDS.1598

145. ATP phosphohydrolase ferric ion transporting
   ATP [cytosol_0] + H2O [cytosol_0] + fe3 [extracellular space] → H plus [cytosol_0] + ADP [cytosol_0] + Phosphate [cytosol_0] + fe3 [cytosol_0]
   Note: PROTEIN_ASSOCIATION:Unknown

146. nonpolar amino acid transporting ATPase
   ATP [cytosol_0] + H2O [cytosol_0] + L Proline [extracellular space] → H plus [cytosol_0] + ADP [cytosol_0] + Phosphate [cytosol_0] + L Proline [cytosol_0]
   Note: PROTEIN_ASSOCIATION:((1A01.fsa_assembly.RAST.CDS.3974 or 1A01.fsa_assembly.RAST.CDS.95) or (1A01.fsa_assembly.RAST.CDS.3975 or 1A01.fsa_assembly.RAST.CDS.96) or (1A01.fsa_assembly.RAST.CDS.2811 or 1A01.fsa_assembly.RAST.CDS.97 or 1A01.fsa_assembly.RAST.CDS.3976))

147. L methionine S oxide transport via ABC system
   ATP [cytosol_0] + H2O [cytosol_0] + L Methionine S oxide [extracellular space] → H plus [cytosol_0] + ADP [cytosol_0] + Phosphate [cytosol_0] + L Methionine S oxide [cytosol_0]
   Note: PROTEIN_ASSOCIATION:((1A01.fsa_assembly.RAST.CDS.1507 or 1A01.fsa_assembly.RAST.CDS.366) and 1A01.fsa_assembly.RAST.CDS.1508)

148. Mercury Hg plus 2 ABC transporter periplasm
   ATP [cytosol_0] + H2O [cytosol_0] + Hg2 plus [cytosol_0] → H plus [cytosol_0] + ADP [cytosol_0] + Phosphate [cytosol_0] + Hg2 plus [extracellular space]
   Note: PROTEIN_ASSOCIATION:(1A01.fsa_assembly.RAST.CDS.3853 or 1A01.fsa_assembly.RAST.CDS.3583)

149. oligopeptide transporting ATPase
   ATP [cytosol_0] + H2O [cytosol_0] + Ala Leu [extracellular space] → H plus [cytosol_0] + ADP [cytosol_0] + Phosphate [cytosol_0] + Ala Leu [cytosol_0]
   Note: PROTEIN_ASSOCIATION:1A01.fsa_assembly.RAST.CDS.3732

150. oligopeptide transporting ATPase
   ATP [cytosol_0] + H2O [cytosol_0] + gly asp L [extracellular space] → H plus [cytosol_0] + ADP [cytosol_0] + Phosphate [cytosol_0] + gly asp L [cytosol_0]
   Note: PROTEIN_ASSOCIATION:1A01.fsa_assembly.RAST.CDS.3732

151. FeIIIdicitrate ABC transport
   ATP [cytosol_0] + H2O [cytosol_0] + FeIIIdicitrate [extracellular space] → H plus [cytosol_0] + ADP [cytosol_0] + Phosphate [cytosol_0] + FeIIIdicitrate [cytosol_0]
   Note: PROTEIN_ASSOCIATION:1A01.fsa_assembly.RAST.CDS.5161

152. ATP phosphohydrolase polar amino acid importing
   ATP [cytosol_0] + H2O [cytosol_0] + L Arginine [extracellular space] → H plus [cytosol_0] + ADP [cytosol_0] + Phosphate [cytosol_0] + L Arginine [cytosol_0]
   Note: PROTEIN_ASSOCIATION:(1A01.fsa_assembly.RAST.CDS.70 or 1A01.fsa_assembly.RAST.CDS.68 or 1A01.fsa_assembly.RAST.CDS.71 or 1A01.fsa_assembly.RAST.CDS.1825 or 1A01.fsa_assembly.RAST.CDS.69 or 1A01.fsa_assembly.RAST.CDS.1827)

153. monosaccharide transporting ATPase
   ATP [cytosol_0] + H2O [cytosol_0] + D Ribose [extracellular space] → H plus [cytosol_0] + ADP [cytosol_0] + Phosphate [cytosol_0] + D Ribose [cytosol_0]
   Note: PROTEIN_ASSOCIATION:(1A01.fsa_assembly.RAST.CDS.1050 or 1A01.fsa_assembly.RAST.CDS.1051 or 1A01.fsa_assembly.RAST.CDS.1053 or 1A01.fsa_assembly.RAST.CDS.1052)

154. Dipeptide transport via ABC system gly pro L
   ATP [cytosol_0] + H2O [cytosol_0] + gly pro L [extracellular space] → H plus [cytosol_0] + ADP [cytosol_0] + Phosphate [cytosol_0] + gly pro L [cytosol_0]
   Note: PROTEIN_ASSOCIATION:1A01.fsa_assembly.RAST.CDS.3732

155. maltohexaose transport via ABC system periplasm
   ATP [cytosol_0] + H2O [cytosol_0] + Maltohexaose [extracellular space] → H plus [cytosol_0] + ADP [cytosol_0] + Phosphate [cytosol_0] + Maltohexaose [cytosol_0]
   Note: PROTEIN_ASSOCIATION:((1A01.fsa_assembly.RAST.CDS.1506 or 1A01.fsa_assembly.RAST.CDS.4344) or (1A01.fsa_assembly.RAST.CDS.3028 or 1A01.fsa_assembly.RAST.CDS.2970 or 1A01.fsa_assembly.RAST.CDS.1446))

156. Gly Leu ABC transporters
   ATP [cytosol_0] + H2O [cytosol_0] + Gly Leu [extracellular space] → H plus [cytosol_0] + ADP [cytosol_0] + Phosphate [cytosol_0] + Gly Leu [cytosol_0]
   Note: PROTEIN_ASSOCIATION:1A01.fsa_assembly.RAST.CDS.3732

157. Vitamin ABC transport
   ATP [cytosol_0] + H2O [cytosol_0] + Vitamin B12 [extracellular space] → H plus [cytosol_0] + ADP [cytosol_0] + Phosphate [cytosol_0] + Vitamin B12 [cytosol_0]
   Note: PROTEIN_ASSOCIATION:(1A01.fsa_assembly.RAST.CDS.462 or 1A01.fsa_assembly.RAST.CDS.4894 or 1A01.fsa_assembly.RAST.CDS.463)

158. Dipeptide transport via ABC system gly glu
   ATP [cytosol_0] + H2O [cytosol_0] + gly glu L [extracellular space] → H plus [cytosol_0] + ADP [cytosol_0] + Phosphate [cytosol_0] + gly glu L [cytosol_0]
   Note: PROTEIN_ASSOCIATION:1A01.fsa_assembly.RAST.CDS.3732

159. oligopeptide transporting ATPase
   ATP [cytosol_0] + H2O [cytosol_0] + Ala Gln [extracellular space] → H plus [cytosol_0] + ADP [cytosol_0] + Phosphate [cytosol_0] + Ala Gln [cytosol_0]
   Note: PROTEIN_ASSOCIATION:1A01.fsa_assembly.RAST.CDS.3732

160. Dipeptide transport via ABC system met ala
   ATP [cytosol_0] + H2O [cytosol_0] + met L ala L [extracellular space] → H plus [cytosol_0] + ADP [cytosol_0] + Phosphate [cytosol_0] + met L ala L [cytosol_0]
   Note: PROTEIN_ASSOCIATION:1A01.fsa_assembly.RAST.CDS.3732

161. Dipeptide transport via ABC system gly asn
   ATP [cytosol_0] + H2O [cytosol_0] + gly asn L [extracellular space] → H plus [cytosol_0] + ADP [cytosol_0] + Phosphate [cytosol_0] + gly asn L [cytosol_0]
   Note: PROTEIN_ASSOCIATION:1A01.fsa_assembly.RAST.CDS.3732

162. Methanol diffusion
   Methanol [extracellular space] ⇌ Methanol [cytosol_0]
   Note: PROTEIN_ASSOCIATION:Unknown

163. oligopeptide transporting ATPase
   ATP [cytosol_0] + H2O [cytosol_0] + Ala His [extracellular space] → H plus [cytosol_0] + ADP [cytosol_0] + Phosphate [cytosol_0] + Ala His [cytosol_0]
   Note: PROTEIN_ASSOCIATION:1A01.fsa_assembly.RAST.CDS.3732

164. thiamine transport via ABC system
   ATP [cytosol_0] + H2O [cytosol_0] + Thiamin [extracellular space] → H plus [cytosol_0] + ADP [cytosol_0] + Phosphate [cytosol_0] + Thiamin [cytosol_0]
   Note: PROTEIN_ASSOCIATION:(1A01.fsa_assembly.RAST.CDS.2476 and 1A01.fsa_assembly.RAST.CDS.2474 and 1A01.fsa_assembly.RAST.CDS.2475)

165. Fucose 1 phosphate transport via phosphate antiport
   2 Phosphate [cytosol_0] + L Fucose 1 phosphate [extracellular space] ⇌ 2 Phosphate [extracellular space] + L Fucose 1 phosphate [cytosol_0]
   Note: PROTEIN_ASSOCIATION:1A01.fsa_assembly.RAST.CDS.3182

166. D Glucose ABC transport
   ATP [cytosol_0] + H2O [cytosol_0] + D Glucose [extracellular space] → H plus [cytosol_0] + ADP [cytosol_0] + Phosphate [cytosol_0] + D Glucose [cytosol_0]
   Note: PROTEIN_ASSOCIATION:1A01.fsa_assembly.RAST.CDS.3692

167. tungstate transport via ABC system periplasm
   ATP [cytosol_0] + H2O [cytosol_0] + tungstate [extracellular space] → H plus [cytosol_0] + ADP [cytosol_0] + Phosphate [cytosol_0] + tungstate [cytosol_0]
   Note: PROTEIN_ASSOCIATION:(1A01.fsa_assembly.RAST.CDS.122 or 1A01.fsa_assembly.RAST.CDS.123 or 1A01.fsa_assembly.RAST.CDS.124)

168. 2 Aminoethylphosphonate transport via ABC system
   ATP [cytosol_0] + H2O [cytosol_0] + Ciliatine [extracellular space] → H plus [cytosol_0] + ADP [cytosol_0] + Phosphate [cytosol_0] + Ciliatine [cytosol_0]
   Note: PROTEIN_ASSOCIATION:(1A01.fsa_assembly.RAST.CDS.930 or 1A01.fsa_assembly.RAST.CDS.929 or 1A01.fsa_assembly.RAST.CDS.926)

169. ATP phosphohydrolase disaccharide importing
   ATP [cytosol_0] + H2O [cytosol_0] + Chitobiose [extracellular space] → H plus [cytosol_0] + ADP [cytosol_0] + Phosphate [cytosol_0] + Chitobiose [cytosol_0]
   Note: PROTEIN_ASSOCIATION:(1A01.fsa_assembly.RAST.CDS.1358 or 1A01.fsa_assembly.RAST.CDS.1359 or 1A01.fsa_assembly.RAST.CDS.1357 or 1A01.fsa_assembly.RAST.CDS.1361 or 1A01.fsa_assembly.RAST.CDS.1360)

170. Adenosylcobalamin transport via ABC system periplasm
   ATP [cytosol_0] + H2O [cytosol_0] + Calomide [extracellular space] → H plus [cytosol_0] + ADP [cytosol_0] + Phosphate [cytosol_0] + Calomide [cytosol_0]
   Note: PROTEIN_ASSOCIATION:(1A01.fsa_assembly.RAST.CDS.462 or 1A01.fsa_assembly.RAST.CDS.4894 or 1A01.fsa_assembly.RAST.CDS.463)

171. D alanyl D alanine DalaDala transport via ABC system periplasm
   ATP [cytosol_0] + H2O [cytosol_0] + Ala [extracellular space] → H plus [cytosol_0] + ADP [cytosol_0] + Phosphate [cytosol_0] + Ala [cytosol_0]
   Note: PROTEIN_ASSOCIATION:(1A01.fsa_assembly.RAST.CDS.616 or 1A01.fsa_assembly.RAST.CDS.619 or 1A01.fsa_assembly.RAST.CDS.3167 or 1A01.fsa_assembly.RAST.CDS.617)

172. Pyridoxal transport
   Pyridoxal [extracellular space] ⇌ Pyridoxal [cytosol_0]
   Note: PROTEIN_ASSOCIATION:Unknown

173. Nicotinate transport Plasma membrane
   Niacin [extracellular space] ⇌ Niacin [cytosol_0]
   Note: PROTEIN_ASSOCIATION:Unknown

174. TRANS RXNBWI 115401cemaizeexpOH
   H2O [extracellular space] ⇌ H2O [cytosol_0]
   Note: PROTEIN_ASSOCIATION:6B07.fsa_assembly.RAST.CDS.3408

175. RXN0 1683cemaizeexpGLYCEROL
   Glycerol [cytosol_0] ⇌ Glycerol [extracellular space]
   Note: PROTEIN_ASSOCIATION:(6B07.fsa_assembly.RAST.CDS.1817 or 6B07.fsa_assembly.RAST.CDS.2282)

176. phosphate transporting ATPase
   ATP [cytosol_0] + H2O [cytosol_0] + Phosphate [extracellular space] → H plus [cytosol_0] + ADP [cytosol_0] + 2 Phosphate [cytosol_0]
   Note: PROTEIN_ASSOCIATION:6B07.fsa_assembly.RAST.CDS.3391

177. nitrite transport in via proton symport reversible
   H plus [extracellular space] + Nitrite [extracellular space] ⇌ H plus [cytosol_0] + Nitrite [cytosol_0]
   Note: PROTEIN_ASSOCIATION:6B07.fsa_assembly.RAST.CDS.3044

178. hydrogenase ubiquinone 8 2 protons periplasm
   2 H plus [cytosol_0] + H2 [cytosol_0] + Ubiquinone 8 [cytosol_0] → 2 H plus [extracellular space] + Ubiquinol 8 [cytosol_0]
   Note: PROTEIN_ASSOCIATION:6B07.fsa_assembly.RAST.CDS.1474

179. Transport of dicarboxylates extracellular
   H plus [extracellular space] + Fumarate [extracellular space] → H plus [cytosol_0] + Fumarate [cytosol_0]
   Note: PROTEIN_ASSOCIATION:(6B07.fsa_assembly.RAST.CDS.2028 or 6B07.fsa_assembly.RAST.CDS.1571)

180. F1 ATPase
   4 H plus [extracellular space] + ADP [cytosol_0] + Phosphate [cytosol_0] ⇌ 3 H plus [cytosol_0] + ATP [cytosol_0] + H2O [cytosol_0]
   Note: PROTEIN_ASSOCIATION:((6B07.fsa_assembly.RAST.CDS.2904 and 6B07.fsa_assembly.RAST.CDS.2905 and 6B07.fsa_assembly.RAST.CDS.2907 and 6B07.fsa_assembly.RAST.CDS.2912 and 6B07.fsa_assembly.RAST.CDS.3272 and 6B07.fsa_assembly.RAST.CDS.3271) or 6B07.fsa_assembly.RAST.CDS.2908 or 6B07.fsa_assembly.RAST.CDS.2909 or 6B07.fsa_assembly.RAST.CDS.2910)

181. TRANS RXNBWI 115525cemaizeexpNA plus
   H plus [cytosol_0] + Na plus [extracellular space] ⇌ H plus [extracellular space] + Na plus [cytosol_0]
   Note: PROTEIN_ASSOCIATION:(6B07.fsa_assembly.RAST.CDS.3001 or 6B07.fsa_assembly.RAST.CDS.1392 or (6B07.fsa_assembly.RAST.CDS.520 and 6B07.fsa_assembly.RAST.CDS.1392) or 6B07.fsa_assembly.RAST.CDS.1198 or 6B07.fsa_assembly.RAST.CDS.2390 or 6B07.fsa_assembly.RAST.CDS.4)

182. nitrate transport in via proton symport
   H plus [extracellular space] + Nitrate [extracellular space] → H plus [cytosol_0] + Nitrate [cytosol_0]
   Note: PROTEIN_ASSOCIATION:6B07.fsa_assembly.RAST.CDS.3044

183. Nitrate reductase Menaquinol 8 periplasm
   2 H plus [cytosol_0] + Menaquinol 8 [cytosol_0] + Nitrate [cytosol_0] → 2 H plus [extracellular space] + Nitrite [cytosol_0] + H2O [cytosol_0] + Menaquinone 8 [cytosol_0]
   Note: PROTEIN_ASSOCIATION:((6B07.fsa_assembly.RAST.CDS.3041 or 6B07.fsa_assembly.RAST.CDS.3042) or 6B07.fsa_assembly.RAST.CDS.3052)

184. Nitrate reductase cytochrome c type 2 protons translocated
   3 H plus [extracellular space] + Nitrate [cytosol_0] + Cytochrome C red [cytosol_0] → Nitrite [cytosol_0] + H2O [cytosol_0] + Cytochrome C ox [cytosol_0]
   Note: PROTEIN_ASSOCIATION:(6B07.fsa_assembly.RAST.CDS.3052 or (6B07.fsa_assembly.RAST.CDS.3041 or 6B07.fsa_assembly.RAST.CDS.3042))

185. TRANS RXN 203ce
   H plus [extracellular space] + Adenosine [extracellular space] ⇌ H plus [cytosol_0] + Adenosine [cytosol_0]
   Note: PROTEIN_ASSOCIATION:6B07.fsa_assembly.RAST.CDS.40

186. Nitrate reductase Ubiquinol 8 periplasm
   2 H plus [cytosol_0] + Ubiquinol 8 [cytosol_0] + Nitrate [cytosol_0] → 2 H plus [extracellular space] + Nitrite [cytosol_0] + H2O [cytosol_0] + Ubiquinone 8 [cytosol_0]
   Note: PROTEIN_ASSOCIATION:6B07.fsa_assembly.RAST.CDS.3052

187. Transport of succinate extracellular
   H plus [extracellular space] + Succinate [extracellular space] ⇌ H plus [cytosol_0] + Succinate [cytosol_0]
   Note: PROTEIN_ASSOCIATION:(6B07.fsa_assembly.RAST.CDS.1571 or 6B07.fsa_assembly.RAST.CDS.2028)

188. L lactate reversible transport via proton symport
   H plus [cytosol_0] + L Lactate [cytosol_0] → H plus [extracellular space] + L Lactate [extracellular space]
   Note: PROTEIN_ASSOCIATION:Unknown

189. TRANS RXN 108Fcp
   H plus [extracellular space] + Deoxyuridine [extracellular space] ⇌ H plus [cytosol_0] + Deoxyuridine [cytosol_0]
   Note: PROTEIN_ASSOCIATION:6B07.fsa_assembly.RAST.CDS.40

190. phosphate ABC transporter permease protein
   PPi [cytosol_0] + H plus [cytosol_0] → H plus [extracellular space] + PPi [extracellular space]
   Note: PROTEIN_ASSOCIATION:6B07.fsa_assembly.RAST.CDS.2757

191. TRANS RXNBWI 115572cemaizeexpINOSINE
   H plus [extracellular space] + Inosine [extracellular space] ⇌ H plus [cytosol_0] + Inosine [cytosol_0]
   Note: PROTEIN_ASSOCIATION:6B07.fsa_assembly.RAST.CDS.40

192. Transport of cytidine extracellular
   H plus [extracellular space] + Cytidine [extracellular space] ⇌ H plus [cytosol_0] + Cytidine [cytosol_0]
   Note: PROTEIN_ASSOCIATION:6B07.fsa_assembly.RAST.CDS.40

193. Transport of thymidine extracellular
   H plus [extracellular space] + Thymidine [extracellular space] ⇌ H plus [cytosol_0] + Thymidine [cytosol_0]
   Note: PROTEIN_ASSOCIATION:6B07.fsa_assembly.RAST.CDS.40

194. D gluconate transport via proton symport reversible
   H plus [extracellular space] + GLCN [extracellular space] ⇌ H plus [cytosol_0] + GLCN [cytosol_0]
   Note: PROTEIN_ASSOCIATION:6B07.fsa_assembly.RAST.CDS.3407

195. TRANS RXN 3ce
   H plus [extracellular space] + K plus [extracellular space] ⇌ H plus [cytosol_0] + K plus [cytosol_0]
   Note: PROTEIN_ASSOCIATION:(6B07.fsa_assembly.RAST.CDS.156 or 6B07.fsa_assembly.RAST.CDS.157)

196. Transport of deoxyadenosine extracellular
   H plus [extracellular space] + Deoxyadenosine [extracellular space] ⇌ H plus [cytosol_0] + Deoxyadenosine [cytosol_0]
   Note: PROTEIN_ASSOCIATION:6B07.fsa_assembly.RAST.CDS.40

197. Uridine permease
   H plus [extracellular space] + Uridine [extracellular space] ⇌ H plus [cytosol_0] + Uridine [cytosol_0]
   Note: PROTEIN_ASSOCIATION:6B07.fsa_assembly.RAST.CDS.40

198. Transport of deoxycytidine extracellular
   H plus [extracellular space] + Deoxycytidine [extracellular space] ⇌ H plus [cytosol_0] + Deoxycytidine [cytosol_0]
   Note: PROTEIN_ASSOCIATION:6B07.fsa_assembly.RAST.CDS.40

199. D xylose transport in via proton symport
   H plus [extracellular space] + Xylose [extracellular space] ⇌ H plus [cytosol_0] + Xylose [cytosol_0]
   Note: PROTEIN_ASSOCIATION:(6B07.fsa_assembly.RAST.CDS.1981 or 6B07.fsa_assembly.RAST.CDS.2797 or 6B07.fsa_assembly.RAST.CDS.1655 or 6B07.fsa_assembly.RAST.CDS.1560)

200. TRANS RXNBWI 115637cemaizeexpL ASPARTATE
   H plus [extracellular space] + L Aspartate [extracellular space] ⇌ H plus [cytosol_0] + L Aspartate [cytosol_0]
   Note: PROTEIN_ASSOCIATION:6B07.fsa_assembly.RAST.CDS.1108

201. TRANS RXNBWI 115637cemaizeexpL ALPHA ALANINE
   H plus [extracellular space] + L Alanine [extracellular space] ⇌ H plus [cytosol_0] + L Alanine [cytosol_0]
   Note: PROTEIN_ASSOCIATION:6B07.fsa_assembly.RAST.CDS.3625

202. Alanine Sodium symporter
   L Alanine [extracellular space] + Na plus [extracellular space] ⇌ L Alanine [cytosol_0] + Na plus [cytosol_0]
   Note: PROTEIN_ASSOCIATION:6B07.fsa_assembly.RAST.CDS.3625

203. glycine transport in via sodium symport periplasm
   Glycine [extracellular space] + Na plus [extracellular space] ⇌ Glycine [cytosol_0] + Na plus [cytosol_0]
   Note: PROTEIN_ASSOCIATION:6B07.fsa_assembly.RAST.CDS.3767

204. TRANS RXNBWI 115637cemaizeexpGLY
   H plus [extracellular space] + Glycine [extracellular space] ⇌ H plus [cytosol_0] + Glycine [cytosol_0]
   Note: PROTEIN_ASSOCIATION:Unknown

205. deoxyguanosine transport in via proton symport periplasm
   H plus [extracellular space] + Deoxyguanosine [extracellular space] ⇌ H plus [cytosol_0] + Deoxyguanosine [cytosol_0]
   Note: PROTEIN_ASSOCIATION:6B07.fsa_assembly.RAST.CDS.40

206. TRANS RXN 108Ecp
   H plus [extracellular space] + Deoxyinosine [extracellular space] ⇌ H plus [cytosol_0] + Deoxyinosine [cytosol_0]
   Note: PROTEIN_ASSOCIATION:6B07.fsa_assembly.RAST.CDS.40

207. D alanine transport via proton symport
   H plus [extracellular space] + D Alanine [extracellular space] ⇌ H plus [cytosol_0] + D Alanine [cytosol_0]
   Note: PROTEIN_ASSOCIATION:6B07.fsa_assembly.RAST.CDS.3625

208. TRANS RXN 16cp
   H plus [extracellular space] + D Galactonate [extracellular space] ⇌ H plus [cytosol_0] + D Galactonate [cytosol_0]
   Note: PROTEIN_ASSOCIATION:(6B07.fsa_assembly.RAST.CDS.554 or 6B07.fsa_assembly.RAST.CDS.1984)

209. Inorganic phosphate transporter
   H plus [cytosol_0] + Phosphate [cytosol_0] → H plus [extracellular space] + Phosphate [extracellular space]
   Note: PROTEIN_ASSOCIATION:6B07.fsa_assembly.RAST.CDS.2757

210. manganese transport in via proton symport
   H plus [extracellular space] + Mn2 plus [extracellular space] → H plus [cytosol_0] + Mn2 plus [cytosol_0]
   Note: PROTEIN_ASSOCIATION:(6B07.fsa_assembly.RAST.CDS.532 or 6B07.fsa_assembly.RAST.CDS.17)

211. TRANS RXNBWI 115637cemaizeexpGLT
   H plus [extracellular space] + L Glutamate [extracellular space] ⇌ H plus [cytosol_0] + L Glutamate [cytosol_0]
   Note: PROTEIN_ASSOCIATION:6B07.fsa_assembly.RAST.CDS.1108

212. L fucose transport via proton symport
   H plus [extracellular space] + L Fucose [extracellular space] ⇌ H plus [cytosol_0] + L Fucose [cytosol_0]
   Note: PROTEIN_ASSOCIATION:(6B07.fsa_assembly.RAST.CDS.1625 or 6B07.fsa_assembly.RAST.CDS.1610)

213. sulfate transport in via proton symport
   H plus [extracellular space] + Sulfate [extracellular space] ⇌ H plus [cytosol_0] + Sulfate [cytosol_0]
   Note: PROTEIN_ASSOCIATION:(6B07.fsa_assembly.RAST.CDS.3211 or 6B07.fsa_assembly.RAST.CDS.2180)

214. folate transport via proton simport
   H plus [extracellular space] + Folate [extracellular space] ⇌ H plus [cytosol_0] + Folate [cytosol_0]
   Note: PROTEIN_ASSOCIATION:Unknown

215. L lysine transport out via proton antiport reversible
   H plus [extracellular space] + L Lysine [cytosol_0] ⇌ H plus [cytosol_0] + L Lysine [extracellular space]
   Note: PROTEIN_ASSOCIATION:Unknown

216. spermidine transport in via proton antiport
   H plus [extracellular space] + Spermidine [cytosol_0] ⇌ H plus [cytosol_0] + Spermidine [extracellular space]
   Note: PROTEIN_ASSOCIATION:Unknown

217. S adenosylmethionine permease SAM3
   H plus [extracellular space] + S Adenosyl L methionine [extracellular space] ⇌ H plus [cytosol_0] + S Adenosyl L methionine [cytosol_0]
   Note: PROTEIN_ASSOCIATION:Unknown

218. Biotin uptake
   H plus [extracellular space] + BIOT [extracellular space] ⇌ H plus [cytosol_0] + BIOT [cytosol_0]
   Note: PROTEIN_ASSOCIATION:Unknown

219. Heme transport via ABC system
   ATP [cytosol_0] + H2O [cytosol_0] + Heme [extracellular space] ⇌ H plus [cytosol_0] + ADP [cytosol_0] + Phosphate [cytosol_0] + Heme [cytosol_0]
   Note: PROTEIN_ASSOCIATION:Unknown

220. TRANS RXNBWI 115637cemaizeexpILE
   H plus [extracellular space] + L Isoleucine [extracellular space] ⇌ H plus [cytosol_0] + L Isoleucine [cytosol_0]
   Note: PROTEIN_ASSOCIATION:Unknown

221. TRANS RXNBWI 115637cemaizeexpMET
   H plus [extracellular space] + L Methionine [extracellular space] ⇌ H plus [cytosol_0] + L Methionine [cytosol_0]
   Note: PROTEIN_ASSOCIATION:Unknown

222. riboflavin transport in via proton symport
   H plus [extracellular space] + Riboflavin [extracellular space] ⇌ H plus [cytosol_0] + Riboflavin [cytosol_0]
   Note: PROTEIN_ASSOCIATION:Unknown

223. TRANS RXNBWI 115637cemaizeexpVAL
   H plus [extracellular space] + L Valine [extracellular space] ⇌ H plus [cytosol_0] + L Valine [cytosol_0]
   Note: PROTEIN_ASSOCIATION:Unknown

224. TRANS RXNBWI 115637cemaizeexpGLN
   H plus [extracellular space] + L Glutamine [extracellular space] ⇌ H plus [cytosol_0] + L Glutamine [cytosol_0]
   Note: PROTEIN_ASSOCIATION:Unknown

225. TRANS RXNBWI 115637cemaizeexpPRO
   H plus [extracellular space] + L Proline [extracellular space] ⇌ H plus [cytosol_0] + L Proline [cytosol_0]
   Note: PROTEIN_ASSOCIATION:Unknown

226. TRANS RXNBWI 115637cemaizeexpARG
   H plus [extracellular space] + L Arginine [extracellular space] ⇌ H plus [cytosol_0] + L Arginine [cytosol_0]
   Note: PROTEIN_ASSOCIATION:Unknown

227. Transport of putrescine extracellular
   H plus [extracellular space] + Putrescine [extracellular space] ⇌ H plus [cytosol_0] + Putrescine [cytosol_0]
   Note: PROTEIN_ASSOCIATION:Unknown

228. TRANS RXNBWI 115637cemaizeexpCYS
   H plus [extracellular space] + L Cysteine [extracellular space] ⇌ H plus [cytosol_0] + L Cysteine [cytosol_0]
   Note: PROTEIN_ASSOCIATION:Unknown

229. TRANS RXNBWI 115637cemaizeexpTHR
   H plus [extracellular space] + L Threonine [extracellular space] ⇌ H plus [cytosol_0] + L Threonine [cytosol_0]
   Note: PROTEIN_ASSOCIATION:Unknown

230. TRANS RXNBWI 115637cemaizeexpSER
   H plus [extracellular space] + L Serine [extracellular space] ⇌ H plus [cytosol_0] + L Serine [cytosol_0]
   Note: PROTEIN_ASSOCIATION:Unknown

231. Pantothenate reversible transport via proton symport
   H plus [extracellular space] + PAN [extracellular space] ⇌ H plus [cytosol_0] + PAN [cytosol_0]
   Note: PROTEIN_ASSOCIATION:Unknown

232. TRANS RXNBWI 115637cemaizeexpPHE
   H plus [extracellular space] + L Phenylalanine [extracellular space] ⇌ H plus [cytosol_0] + L Phenylalanine [cytosol_0]
   Note: PROTEIN_ASSOCIATION:Unknown

233. TRANS RXNBWI 115637cemaizeexpLEU
   H plus [extracellular space] + L Leucine [extracellular space] ⇌ H plus [cytosol_0] + L Leucine [cytosol_0]
   Note: PROTEIN_ASSOCIATION:Unknown

234. TRANS RXNBWI 115637cemaizeexpASN
   H plus [extracellular space] + L Asparagine [extracellular space] ⇌ H plus [cytosol_0] + L Asparagine [cytosol_0]
   Note: PROTEIN_ASSOCIATION:Unknown

235. TRANS RXNBWI 115637cemaizeexpHIS
   H plus [extracellular space] + L Histidine [extracellular space] ⇌ H plus [cytosol_0] + L Histidine [cytosol_0]
   Note: PROTEIN_ASSOCIATION:Unknown

236. TRANS RXNBWI 115637cemaizeexpTYR
   H plus [extracellular space] + L Tyrosine [extracellular space] ⇌ H plus [cytosol_0] + L Tyrosine [cytosol_0]
   Note: PROTEIN_ASSOCIATION:Unknown

237. TRANS RXNBWI 115637cemaizeexpTRP
   H plus [extracellular space] + L Tryptophan [extracellular space] ⇌ H plus [cytosol_0] + L Tryptophan [cytosol_0]
   Note: PROTEIN_ASSOCIATION:Unknown

238. Thiamine transporter
   H plus [extracellular space] + Thiamin [extracellular space] ⇌ H plus [cytosol_0] + Thiamin [cytosol_0]
   Note: PROTEIN_ASSOCIATION:Unknown

239. calcium transport inout via proton antiporter
   H plus [cytosol_0] + Ca2 plus [extracellular space] → H plus [extracellular space] + Ca2 plus [cytosol_0]
   Note: PROTEIN_ASSOCIATION:Unknown

240. TRANS RXNBWI 115525cemaizeexpK plus
   H plus [extracellular space] + K plus [cytosol_0] → H plus [cytosol_0] + K plus [extracellular space]
   Note: PROTEIN_ASSOCIATION:6B07.fsa_assembly.RAST.CDS.858

241. ZN2t4
   H plus [cytosol_0] + K plus [cytosol_0] + Zn2 plus [extracellular space] → H plus [extracellular space] + K plus [extracellular space] + Zn2 plus [cytosol_0]
   Note: PROTEIN_ASSOCIATION:Unknown

242. Chlorideproton antiport
   H plus [cytosol_0] + 2 Cl [extracellular space] → H plus [extracellular space] + 2 Cl [cytosol_0]
   Note: PROTEIN_ASSOCIATION:Unknown

243. TRANS RXN 187ce
   K plus [cytosol_0] → K plus [extracellular space]
   Note: PROTEIN_ASSOCIATION:(6B07.fsa_assembly.RAST.CDS.2348 or 6B07.fsa_assembly.RAST.CDS.2814 or 6B07.fsa_assembly.RAST.CDS.1261 or 6B07.fsa_assembly.RAST.CDS.1891 or 6B07.fsa_assembly.RAST.CDS.1262)

244. TRANS RXNAVI 26568ce
   O2 [extracellular space] → O2 [cytosol_0]
   Note: PROTEIN_ASSOCIATION:Unknown

245. CO2 transporter via diffusion
   CO2 [extracellular space] ⇌ CO2 [cytosol_0]
   Note: PROTEIN_ASSOCIATION:Unknown

246. D glucose transport via PEP Pyr PTS
   Phosphoenolpyruvate [cytosol_0] + D Glucose [extracellular space] → Pyruvate [cytosol_0] + D glucose 6 phosphate [cytosol_0]
   Note: PROTEIN_ASSOCIATION:Unknown

247. Lead Pb plus 2 ABC transporter
   ATP [cytosol_0] + H2O [cytosol_0] + Pb [cytosol_0] → H plus [cytosol_0] + ADP [cytosol_0] + Phosphate [cytosol_0] + Pb [extracellular space]
   Note: PROTEIN_ASSOCIATION:(6B07.fsa_assembly.RAST.CDS.1511 or 6B07.fsa_assembly.RAST.CDS.2457 or 6B07.fsa_assembly.RAST.CDS.499 or 6B07.fsa_assembly.RAST.CDS.1066 or 6B07.fsa_assembly.RAST.CDS.1498)

248. Cadmium translocating P type ATPase
   ATP [cytosol_0] + H2O [cytosol_0] + Cd2 plus [cytosol_0] → H plus [cytosol_0] + ADP [cytosol_0] + Phosphate [cytosol_0] + Cd2 plus [extracellular space]
   Note: PROTEIN_ASSOCIATION:(6B07.fsa_assembly.RAST.CDS.499 or 6B07.fsa_assembly.RAST.CDS.2457 or 6B07.fsa_assembly.RAST.CDS.1066 or 6B07.fsa_assembly.RAST.CDS.1511 or 6B07.fsa_assembly.RAST.CDS.1498)

249. ABC 5 RXNcp
   ATP [cytosol_0] + H2O [cytosol_0] + Cbl [extracellular space] → H plus [cytosol_0] + ADP [cytosol_0] + Phosphate [cytosol_0] + Cbl [cytosol_0]
   Note: PROTEIN_ASSOCIATION:(6B07.fsa_assembly.RAST.CDS.1271 or 6B07.fsa_assembly.RAST.CDS.1273 or 6B07.fsa_assembly.RAST.CDS.1272 or 6B07.fsa_assembly.RAST.CDS.1274)

250. TRANS RXN 173ce
   NH3 [extracellular space] ⇌ NH3 [cytosol_0]
   Note: PROTEIN_ASSOCIATION:6B07.fsa_assembly.RAST.CDS.1907

251. NMN permease periplasm
   Nicotinamide ribonucleotide [extracellular space] ⇌ Nicotinamide ribonucleotide [cytosol_0]
   Note: PROTEIN_ASSOCIATION:6B07.fsa_assembly.RAST.CDS.3313

252. iron II transport via diffusion extracellular to periplasm
   Fe2 plus [cytosol_0] ⇌ Fe2 plus [extracellular space]
   Note: PROTEIN_ASSOCIATION:6B07.fsa_assembly.RAST.CDS.2721

253. ATP phosphohydrolase ferric ion transporting
   ATP [cytosol_0] + H2O [cytosol_0] + fe3 [extracellular space] → H plus [cytosol_0] + ADP [cytosol_0] + Phosphate [cytosol_0] + fe3 [cytosol_0]
   Note: PROTEIN_ASSOCIATION:Unknown

254. cobalt Co plus 2 transport via diffusion extracellular to periplasm
   Co2 plus [cytosol_0] ⇌ Co2 plus [extracellular space]
   Note: PROTEIN_ASSOCIATION:6B07.fsa_assembly.RAST.CDS.837

255. Mercury Hg plus 2 ABC transporter periplasm
   ATP [cytosol_0] + H2O [cytosol_0] + Hg2 plus [cytosol_0] → H plus [cytosol_0] + ADP [cytosol_0] + Phosphate [cytosol_0] + Hg2 plus [extracellular space]
   Note: PROTEIN_ASSOCIATION:(6B07.fsa_assembly.RAST.CDS.1498 or 6B07.fsa_assembly.RAST.CDS.1511 or 6B07.fsa_assembly.RAST.CDS.499 or 6B07.fsa_assembly.RAST.CDS.2457 or 6B07.fsa_assembly.RAST.CDS.1066)

256. Vitamin ABC transport
   ATP [cytosol_0] + H2O [cytosol_0] + Vitamin B12 [extracellular space] → H plus [cytosol_0] + ADP [cytosol_0] + Phosphate [cytosol_0] + Vitamin B12 [cytosol_0]
   Note: PROTEIN_ASSOCIATION:(6B07.fsa_assembly.RAST.CDS.1273 or 6B07.fsa_assembly.RAST.CDS.1272 or 6B07.fsa_assembly.RAST.CDS.1274)

257. Methanol diffusion
   Methanol [extracellular space] ⇌ Methanol [cytosol_0]
   Note: PROTEIN_ASSOCIATION:Unknown

258. Adenosylcobalamin transport via ABC system periplasm
   ATP [cytosol_0] + H2O [cytosol_0] + Calomide [extracellular space] → H plus [cytosol_0] + ADP [cytosol_0] + Phosphate [cytosol_0] + Calomide [cytosol_0]
   Note: PROTEIN_ASSOCIATION:(6B07.fsa_assembly.RAST.CDS.1273 or 6B07.fsa_assembly.RAST.CDS.1272 or 6B07.fsa_assembly.RAST.CDS.1274)

259. Nicotinate transport Plasma membrane
   Niacin [extracellular space] ⇌ Niacin [cytosol_0]
   Note: PROTEIN_ASSOCIATION:Unknown

260. Pyridoxal transport
   Pyridoxal [extracellular space] ⇌ Pyridoxal [cytosol_0]
   Note: PROTEIN_ASSOCIATION:Unknown

261. 1 2 diacylglycerol transport via flipping periplasm to cytoplasm n C18 0
   1 2 Diacyl sn glycerol dioctadecanoyl [extracellular space] → 1 2 Diacyl sn glycerol dioctadecanoyl [cytosol_0]
   Note: PROTEIN_ASSOCIATION:Unknown

262. Copper transporting ATPase
   ATP [cytosol_0] + H2O [cytosol_0] + Cu2 plus [cytosol_0] → H plus [cytosol_0] + ADP [cytosol_0] + Phosphate [cytosol_0] + Cu2 plus [extracellular space]
   Note: PROTEIN_ASSOCIATION:(1A01.fsa_assembly.RAST.CDS.3853 or 1A01.fsa_assembly.RAST.CDS.167 or 1A01.fsa_assembly.RAST.CDS.3583)

263. Copper transport via ABC system
   ATP [cytosol_0] + H2O [cytosol_0] + Cu2 plus [extracellular space] → H plus [cytosol_0] + ADP [cytosol_0] + Phosphate [cytosol_0] + Cu2 plus [cytosol_0]
   Note: PROTEIN_ASSOCIATION:(1A01.fsa_assembly.RAST.CDS.3583 or 1A01.fsa_assembly.RAST.CDS.3853 or 1A01.fsa_assembly.RAST.CDS.167)

264. TRANS RXN 187ce
   K plus [cytosol_0] → K plus [extracellular space]
   Note: PROTEIN_ASSOCIATION:(1A01.fsa_assembly.RAST.CDS.2860 or 1A01.fsa_assembly.RAST.CDS.548 or 1A01.fsa_assembly.RAST.CDS.128)

265. Copper transporting ATPase
   ATP [cytosol_0] + H2O [cytosol_0] + Cu2 plus [cytosol_0] → H plus [cytosol_0] + ADP [cytosol_0] + Phosphate [cytosol_0] + Cu2 plus [extracellular space]
   Note: PROTEIN_ASSOCIATION:(6B07.fsa_assembly.RAST.CDS.1498 or 6B07.fsa_assembly.RAST.CDS.1511 or 6B07.fsa_assembly.RAST.CDS.1453 or 6B07.fsa_assembly.RAST.CDS.1066 or 6B07.fsa_assembly.RAST.CDS.499 or 6B07.fsa_assembly.RAST.CDS.2457)

266. Copper transport via ABC system
   ATP [cytosol_0] + H2O [cytosol_0] + Cu2 plus [extracellular space] → H plus [cytosol_0] + ADP [cytosol_0] + Phosphate [cytosol_0] + Cu2 plus [cytosol_0]
   Note: PROTEIN_ASSOCIATION:(6B07.fsa_assembly.RAST.CDS.1498 or 6B07.fsa_assembly.RAST.CDS.1511 or 6B07.fsa_assembly.RAST.CDS.1453 or 6B07.fsa_assembly.RAST.CDS.1066 or 6B07.fsa_assembly.RAST.CDS.499 or 6B07.fsa_assembly.RAST.CDS.2457)

267. Mg2 plus importing ATPase
   ATP [cytosol_0] + H2O [cytosol_0] + Mg [extracellular space] → H plus [cytosol_0] + ADP [cytosol_0] + Phosphate [cytosol_0] + Mg [cytosol_0]
   Note: PROTEIN_ASSOCIATION:Unknown

268. TRANS RXN 141ce
   Mg [cytosol_0] ⇌ Mg [extracellular space]
   Note: PROTEIN_ASSOCIATION:6B07.fsa_assembly.RAST.CDS.837